A KEGG organism pathway
Organism: Pezoporus occidentalis (night parrot) (Eukaryotes > Animals > Birds > Psittaciformes)
Derived from the reference map by orthology, which does not show that the pathway is active here.
Only part of this genome's gene assignments is listed here.

[Reaction sequence 1 (genes listed for only part of it)]
(1) UDP-N-acetyl-alpha-D-glucosamine => N-Acetyl-D-mannosamine. UDP-N-acetyl-alpha-D-glucosamine + H2O <=> N-Acetyl-D-mannosamine + UDP (R00414, EC 3.2.1.183). Catalysed by bifunctional UDP-N-acetylglucosamine 2-epimerase / N-acetylmannosamine kinase: GNE (134166661).
(2) N-Acetyl-D-mannosamine => N-Acetyl-D-mannosamine 6-phosphate. ATP + N-Acetyl-D-mannosamine <=> ADP + N-Acetyl-D-mannosamine 6-phosphate (R02705, EC 2.7.1.60). Catalysed by bifunctional UDP-N-acetylglucosamine 2-epimerase / N-acetylmannosamine kinase: GNE.
(3) N-Acetyl-D-mannosamine 6-phosphate => N-Acetylneuraminate 9-phosphate. N-Acetylneuraminate 9-phosphate + Orthophosphate <=> N-Acetyl-D-mannosamine 6-phosphate + Phosphoenolpyruvate + H2O (R04435, EC 2.5.1.56, 2.5.1.57). Catalysed by sialic acid synthase: NANS (134166664).
(4) N-Acetylneuraminate 9-phosphate => N-Acetylneuraminate. N-Acetylneuraminate 9-phosphate + H2O <=> N-Acetylneuraminate + Orthophosphate (R01805, EC 3.1.3.29). Catalysed by N-acylneuraminate-9-phosphatase: NANP (134169211).
(5) N-Acetylneuraminate <=> CMP-N-acetylneuraminate. CTP + N-Acetylneuraminate <=> Diphosphate + CMP-N-acetylneuraminate (R01117, EC 2.7.7.43). Catalysed by N-acylneuraminate/3-deoxy-D-glycero-D-galacto-nononate cytidylyltransferase: CMAS (134162675).
(6) CMP-N-acetylneuraminate <=> CMP-N-glycoloylneuraminate. Reaction R01115.

[Reaction sequence 2 (genes listed for only part of it)]
(1) alpha-D-Glucose => alpha-D-Glucose 6-phosphate. ATP + alpha-D-Glucose <=> ADP + alpha-D-Glucose 6-phosphate (R01786, EC 2.7.1.2). Catalysed by glucokinase: GCK (134171766).
(2) alpha-D-Glucose 6-phosphate => D-Glucose 1-phosphate. D-Glucose 1-phosphate <=> alpha-D-Glucose 6-phosphate (R00959, EC 5.4.2.2). Catalysed by phosphoglucomutase: PGM1 (134163036).
(3) D-Glucose 1-phosphate => UDP-glucose. Reaction R00289.

[Reaction sequence 3]
(1) GDP-mannose => GDP-4-dehydro-6-deoxy-D-mannose. GDP-mannose <=> GDP-4-dehydro-6-deoxy-D-mannose + H2O (R00888, EC 4.2.1.47). Catalysed by GDPmannose 4,6-dehydratase: GMDS (134163162).
(2) GDP-4-dehydro-6-deoxy-D-mannose => GDP-L-fucose. GDP-L-fucose + NADP+ <=> GDP-4-dehydro-6-deoxy-D-mannose + NADPH + H+ (R05692, EC 1.1.1.271). Catalysed by GDP-L-fucose synthase: GFUS (134155565).

[Reaction sequence 4 (genes listed for only part of it)]
(1) D-Fructose 6-phosphate => D-Glucosamine 6-phosphate. L-Glutamine + D-Fructose 6-phosphate <=> L-Glutamate + D-Glucosamine 6-phosphate (R00768, EC 2.6.1.16). Catalysed by glutamine---fructose-6-phosphate transaminase (isomerizing): GFPT1 (134164795), GFPT2 (134173695).
(2) D-Glucosamine 6-phosphate => N-Acetyl-D-glucosamine 6-phosphate. Acetyl-CoA + D-Glucosamine 6-phosphate <=> CoA + N-Acetyl-D-glucosamine 6-phosphate (R02058, EC 2.3.1.4). Catalysed by glucosamine-phosphate N-acetyltransferase: GNPNAT1 (134163554).
(3) N-Acetyl-D-glucosamine 6-phosphate => N-Acetyl-alpha-D-glucosamine 1-phosphate. Reaction R08193.
(4) N-Acetyl-alpha-D-glucosamine 1-phosphate => UDP-N-acetyl-alpha-D-glucosamine. UTP + N-Acetyl-alpha-D-glucosamine 1-phosphate <=> Diphosphate + UDP-N-acetyl-alpha-D-glucosamine (R00416, EC 2.7.7.23). Catalysed by UDP-N-acetylglucosamine/UDP-N-acetylgalactosamine diphosphorylase: UAP1L1 (134162296), UAP1 (134162438).

[Further reactions]
- dTDP-glucose => dTDP-4-oxo-6-deoxy-D-glucose. dTDP-glucose <=> dTDP-4-oxo-6-deoxy-D-glucose + H2O (R06513, EC 4.2.1.46). Catalysed by dTDP-glucose 4,6-dehydratase: TGDS (134166699).
- D-Mannose 6-phosphate <=> D-Mannose 1-phosphate (R01818, EC 5.4.2.8). Catalysed by phosphomannomutase: PMM1 (134166512), PMM2 (134174446).
- N-Acetyl-alpha-D-galactosamine 1-phosphate => UDP-N-acetyl-D-galactosamine. UTP + N-Acetyl-alpha-D-galactosamine 1-phosphate <=> Diphosphate + UDP-N-acetyl-D-galactosamine (R10183, EC 2.7.7.83). Catalysed by UDP-N-acetylglucosamine/UDP-N-acetylgalactosamine diphosphorylase: UAP1L1, UAP1.
- D-Mannose 6-phosphate => 3-Deoxy-D-glycero-D-galacto-non-2-ulopyranosonate 9-phosphate. Phosphoenolpyruvate + D-Mannose 6-phosphate + H2O <=> 3-Deoxy-D-glycero-D-galacto-non-2-ulopyranosonate 9-phosphate + Orthophosphate (R11439, EC 2.5.1.132). Catalysed by sialic acid synthase: NANS.
- 3-Deoxy-D-glycero-D-galacto-non-2-ulopyranosonate => CMP-3-deoxy-D-glycero-D-galacto-non-2-ulopyranosonate. CTP + 3-Deoxy-D-glycero-D-galacto-non-2-ulopyranosonate <=> Diphosphate + CMP-3-deoxy-D-glycero-D-galacto-non-2-ulopyranosonate (R11441, EC 2.7.7.92). Catalysed by N-acylneuraminate/3-deoxy-D-glycero-D-galacto-nononate cytidylyltransferase: CMAS.
- UDP-glucose => UDP-glucuronate. UDP-glucose + H2O + 2 NAD+ <=> UDP-glucuronate + 2 NADH + 2 H+ (R00286, EC 1.1.1.22). Catalysed by UDPglucose 6-dehydrogenase: UGDH (134175956).
- UDP-glucose <=> UDP-alpha-D-galactose (R00291, EC 5.1.3.2). Catalysed by UDP-glucose 4-epimerase: GALE (134169963).
- N-Acetyl-D-galactosamine => N-Acetyl-alpha-D-galactosamine 1-phosphate. N-Acetyl-D-galactosamine + ATP <=> N-Acetyl-alpha-D-galactosamine 1-phosphate + ADP (R08967, EC 2.7.1.157). Catalysed by N-acetylgalactosamine kinase: GALK2 (134168943).

This pathway is Biosynthesis of nucleotide sugars - Pezoporus occidentalis (night parrot).
KEGG pathway pocc01250
Class: Pathway map

[Modules complete in this genome]
- UDP-Glc biosynthesis, Glc => UDP-Glc (M00549)
- CMP-Neu5Ac/Neu5Gc biosynthesis, animals, UDP-GlcNAc => CMP-Neu5Ac => CMP-Neu5Gc (M00955)
- GDP-L-Fuc biosynthesis, GDP-Man => GDP-L-Fuc (M01016)
- GDP-Man biosynthesis, Man => GDP-Man (M01015)
- GDP-Man biosynthesis, Fru-6P => GDP-Man (M01000)
